Path2Models BMID000000141602: Vitamin B6 metabolism
Organism: Chloroflexus aggregans (strain MD-66 / DSM 9485)
17 reactions and 14 genes.
The model assigns no subsystems; reactions are grouped by the KEGG pathway of their KEGG reaction, so a group may be only a fragment of its pathway. Arrows are two-way because the pipeline did not curate directions.

1. Pyridoxamine-5'-phosphate:oxygen oxidoreductase (deaminating) (MNXR4532_i), EC 1.4.3.5
   H2O + pyridoxamine 5'-phosphate(1-) + dioxygen ⇌ NH4(+) + pyridoxal 5'-phosphate + hydrogen peroxide  (intracellular)
   Genes: Cagg_0332 or MetaCyc_GHS8_1717_MONOMER or MetaCyc_GHS8_2324_MONOMER or MetaCyc_GHS8_3390_MONOMER or MetaCyc_GHS8_334_MONOMER

2. Pyridoxamine:oxygen oxidoreductase (deaminating) (MNXR14875_i), EC 1.4.3.5
   H2O + dioxygen + pyridoxaminium(1+) ⇌ NH4(+) + hydrogen peroxide + pyridoxal  (intracellular)
   Genes: Cagg_0332

3. Pyridoxine:oxygen oxidoreductase (deaminating) (MNXR4540_i), EC 1.1.3.12, 1.4.3.5
   dioxygen + pyridoxine ⇌ hydrogen peroxide + pyridoxal  (intracellular)
   Genes: Cagg_0332

4. Pyridoxine:NADP+ 4-oxidoreductase (MNXR6914_i), EC 1.1.1.65
   H(+) + pyridoxal + NADPH ⇌ pyridoxine + NADP(+)  (intracellular)
   Genes: Cagg_0332

5. ATP:pyridoxine 5'-phosphotransferase (MNXR4539_i), EC 2.7.1.-, 2.7.1.35
   H(+) + pyridoxine 5'-phosphate(2-) + ADP ⇌ ATP + pyridoxine  (intracellular)

6. Pyridoxal:NAD+ 4-oxidoreductase (MNXR6819_i), EC 1.1.1.107
   H(+) + NADH(2-) + 4-pyridoxolactone ⇌ pyridoxal + NAD(+)  (intracellular)
   Genes: MetaCyc_GHS8_283_MONOMER or MetaCyc_GHS8_634_MONOMER

7. NAD-dependent threonine 4-phosphate dehydrogenase (MNXR56517_i), EC 1.1.1.262
   2 H(+) + NADH(2-) + (2S)-2-amino-3-oxo-4-(phosphonatooxy)butanoate ⇌ 4-(phosphonooxy)-L-threonine + NAD(+)  (intracellular)

8. 4-phospho-D-erythronate:NAD+ 2-oxidoreductase (MNXR4160_i), EC 1.1.1.290
   H(+) + NADH(2-) + (R)-3-hydroxy-2-oxo-4-(phosphonatoooxy)butanoate ⇌ 4-O-phosphonato-D-erythronate(3-) + NAD(+)  (intracellular)
   Genes: MetaCyc_GHS8_3671_MONOMER

9. D-erythrose 4-phosphate:NAD+ oxidoreductase (MNXR1822_i), EC 1.2.1.72
   H2O + D-erythrose 4-phosphate(2-) + NAD(+) ⇌ 2 H(+) + NADH(2-) + 4-O-phosphonato-D-erythronate(3-)  (intracellular)
   Genes: MetaCyc_GHS8_3778_MONOMER

10. O-Phospho-4-hydroxy-L-threonine phospho-lyase (adding water) (MNXR239_i), EC 4.2.3.1
   H2O + 4-(phosphonooxy)-L-threonine ⇌ 4-hydroxy-L-threonine + phosphate  (intracellular)
   Genes: Cagg_1836

11. O-Phospho-4-hydroxy-L-threonine:2-oxoglutarate aminotransferase (MNXR32039_i), EC 2.6.1.52
   2-oxoglutarate + 4-(phosphonooxy)-L-threonine ⇌ (R)-3-hydroxy-2-oxo-4-(phosphonatoooxy)butanoate + L-glutamate  (intracellular)
   Genes: Cagg_2443 or MetaCyc_GHS8_2476_MONOMER

12. Pyridoxal 5-phosphate synthase (MNXR60414_i), EC 4.3.3.6
   H(+) + pyridoxal 5'-phosphate + 3 H2O + L-glutamate + phosphate ⇌ D-ribulose 5-phosphate(2-) + L-glutamine zwitterion + D-glyceraldehyde 3-phosphate  (intracellular)
   Genes: Cagg_2937 or Cagg_2936

13. ATP:pyridoxal 5'-phosphotransferase (MNXR4538_i), EC 2.7.1.35
   H(+) + pyridoxal 5'-phosphate + ADP ⇌ ATP + pyridoxal  (intracellular)

14. Pyridoxine 5-phosphate:oxygen oxidoreductase (MNXR4138_i), EC 1.4.3.5
   dioxygen + pyridoxine 5'-phosphate(2-) ⇌ pyridoxal 5'-phosphate + hydrogen peroxide  (intracellular)
   Genes: Cagg_0332 or MetaCyc_GHS8_334_MONOMER

15. R07406 (MNXR60406_i), EC 1.1.1.262
   2 H(+) + (2S)-2-amino-3-oxo-4-(phosphonatooxy)butanoate ⇌ 3-ammonio-2-oxopropyl phosphate(1-) + CO(2)  (intracellular)

16. pyridoxine 5'-phosphate synthase (MNXR8716_i), EC 2.6.99.2
   H(+) + 2 H2O + pyridoxine 5'-phosphate(2-) + phosphate ⇌ 3-ammonio-2-oxopropyl phosphate(1-) + 1-deoxy-D-xylulose 5-phosphate(2-)  (intracellular)

17. ATP:pyridoxal 5'-phosphotransferase (MNXR4534_i), EC 2.7.1.35
   H(+) + pyridoxamine 5'-phosphate(1-) + ADP ⇌ ATP + pyridoxaminium(1+)  (intracellular)